A KEGG organism pathway
Organism: Sanguibacter biliveldensis (Prokaryotes > Bacteria > Actinomycetota > Sanguibacter)
Genes are placed on KEGG's reference pathway by orthology. The organism may not use every step.
Only part of this genome's gene assignments is listed here.

Reactions:
* Hydrogen sulfide => L-Cysteine. O-Acetyl-L-serine + Hydrogen sulfide <=> L-Cysteine + Acetate (R00897, EC 2.5.1.47). Catalysed by cysteine synthase: cysK (SANBI_002403).

Name of this pathway: Sulfur cycle - Sanguibacter biliveldensis
KEGG pathway sbil01320
Class: Pathway map

Sulfur is one of the six most common chemical elements CHNOPS that constitute living organisms. This map shows a biogeochemical cycle of sulfur compounds and how different microorganisms are responsible for chemical transformations under different environments including atmospheric, hydrospheric and lithospheric environments. Details of chemical reactions and responsible enzymes are shown in map00920 for Sulfur metabolism. Here chemical transformations are represented by KEGG modules, including sulfur reduction from elemental sulfur to hydrogen sulfide by sulfur-reducing bacteria and archaea, sulfide oxidation from hydrogen sulfide to elemental sulfur by sulfur-oxidizing phototrophs, sulfur oxidataion from thiosulfate to sulfate by sulfur-oxidizing chemotrophs, dissimilatory sulfate reduction by sulfate-reducing bacteria and archaea, and assimilatory sulfate reduction by both prokaryotes and eukaryotes excluding animals.

Modules complete in this genome:
* Cysteine biosynthesis, serine => cysteine (M00021)
